# Caprolactam degradation - Methylobacterium sp. NI91
KEGG pathway meni00930
Organism: Methylobacterium sp. NI91 (Prokaryotes > Bacteria > Alphaproteobacteria > Methylobacterium)
Projected from a reference pathway through KEGG orthologs, so not all of it need apply to this organism.
Class: Metabolism > Xenobiotics biodegradation and metabolism

Reactions:
  epsilon-Caprolactone => 6-Hydroxyhexanoic acid. epsilon-Caprolactone + H2O <=> 6-Hydroxyhexanoic acid (R03751, EC 3.1.1.17). Catalysed by gluconolactonase: GU700_02575.
  5-Carboxy-2-pentenoyl-CoA => (3S)-3-Hydroxyadipyl-CoA. 5-Carboxy-2-pentenoyl-CoA + H2O <=> (3S)-3-Hydroxyadipyl-CoA (R06942, EC 4.2.1.17). Catalysed by 3-hydroxyacyl-CoA dehydrogenase / enoyl-CoA hydratase / 3-hydroxybutyryl-CoA epimerase: GU700_14965.
  (3S)-3-Hydroxyadipyl-CoA => 3-Oxoadipyl-CoA. (3S)-3-Hydroxyadipyl-CoA + NAD+ <=> 3-Oxoadipyl-CoA + NADH + H+ (R06941, EC 1.1.1.35). Catalysed by 3-hydroxyacyl-CoA dehydrogenase / enoyl-CoA hydratase / 3-hydroxybutyryl-CoA epimerase: GU700_14965.
  Cyclohexyl isocyanide => N-Cyclohexylformamide. N-Cyclohexylformamide <=> Cyclohexyl isocyanide + H2O (R05771, EC 4.2.1.103). Catalysed by cyclohexyl-isocyanide hydratase: GU700_01245, GU700_15325, GU700_21975.
